Path2Models BMID000000141628: Glycine, serine and threonine metabolism
Organism: Corynebacterium diphtheriae (strain HC01)
30 reactions and 47 genes.
The model assigns no subsystems; reactions are grouped by the KEGG pathway of their KEGG reaction, so a group may be only a fragment of its pathway. Arrows are two-way because the pipeline did not curate directions.

1. ATP:L-aspartate 4-phosphotransferase (MNXR861_i), EC 2.7.2.4
   ATP + L-aspartate(1-) ⇌ 4-phosphonato-L-aspartic acid(2-) + ADP  (intracellular)
   Genes: CDHC01_0230 or MetaCyc_GHQ6_242_MONOMER

2. L-Aspartate-4-semialdehyde:NADP+ oxidoreductase (phosphorylating) (MNXR832_i), EC 1.2.1.11
   H(+) + 4-phosphonato-L-aspartic acid(2-) + NADPH ⇌ L-aspartate 4-semialdehyde + NADP(+) + phosphate  (intracellular)
   Genes: CDHC01_0232 or MetaCyc_GHQ6_244_MONOMER

3. L-Homoserine:NAD+ oxidoreductase (MNXR3044_i), EC 1.1.1.3
   H(+) + NADH(2-) + L-aspartate 4-semialdehyde ⇌ L-homoserine zwitterion + NAD(+)  (intracellular)
   Genes: CDHC01_0945

4. ATP:L-homoserine O-phosphotransferase (MNXR3047_i), EC 2.7.1.39
   H(+) + O-phosphonato-L-homoserine(2-) + ADP ⇌ ATP + L-homoserine zwitterion  (intracellular)
   Genes: CDHC01_0946 or MetaCyc_GHQ6_971_MONOMER

5. L-homoserine:NADP+ oxidoreductase (MNXR3045_i), EC 1.1.1.3
   H(+) + L-aspartate 4-semialdehyde + NADPH ⇌ L-homoserine zwitterion + NADP(+)  (intracellular)
   Genes: CDHC01_0945 or MetaCyc_GHQ6_970_MONOMER

6. p-Cumic alcohol:NADP+ oxidoreductase (MNXR947_i), EC 1.2.1.8
   H2O + betaine aldehyde + NADP(+) ⇌ 2 H(+) + betaine + NADPH  (intracellular)
   Genes: CDHC01_2090

7. p-cumic alcohol:NAD+ oxidoreductase (MNXR946_i), EC 1.2.1.3, 1.2.1.8
   H2O + betaine aldehyde + NAD(+) ⇌ 2 H(+) + NADH(2-) + betaine  (intracellular)
   Genes: CDHC01_2090 or MetaCyc_GHQ6_2149_MONOMER

8. Trimethylaminoacetate:L-homosysteine S-methyltransferase (MNXR949_i), EC 2.1.1.5
   homocysteine zwitterion + betaine ⇌ N,N-dimethylglycine zwitterion + L-methionine zwitterion  (intracellular)
   Genes: CDHC01_1188

9. 3-Phospho-D-glycerate:NAD+ 2-oxidoreductase (MNXR4184_i), EC 1.1.1.95
   H(+) + NADH(2-) + 3-phospho-hydroxypyruvate ⇌ 3-phospho-D-glycerate + NAD(+)  (intracellular)
   Genes: CDHC01_1014 or MetaCyc_GHQ6_1039_MONOMER

10. 2-Phospho-D-glycerate 2,3-phosphomutase (MNXR4195_i), EC 5.4.2.1, 5.4.2.4
   3-phospho-D-glycerate ⇌ 2-phospho-D-glycerate  (intracellular)
   Genes: CDHC01_0328 or CDHC01_1614 or CDHC01_1707 or CDHC01_2135 or MetaCyc_GHQ6_342_MONOMER or MetaCyc_GHQ6_364_MONOMER or MetaCyc_GHQ6_1651_MONOMER or MetaCyc_GHQ6_1747_MONOMER or MetaCyc_GHQ6_2194_MONOMER

11. ATP:(R)-glycerate 2-phosphotransferase (MNXR2757_i), EC 2.7.1.165, 2.7.1.31
   H(+) + 2-phospho-D-glycerate + ADP ⇌ D-glycerate + ATP  (intracellular)
   Genes: MetaCyc_GHQ6_1523_MONOMER

12. ATP:(R)-glycerate 3-phosphotransferase (MNXR2756_i), EC 2.7.1.31
   H(+) + 3-phospho-D-glycerate + ADP ⇌ D-glycerate + ATP  (intracellular)
   Genes: CDHC01_1485 or MetaCyc_GHQ6_1523_MONOMER

13. D-Glycerate:NADP+ 2-oxidoreductase (MNXR3016_i), EC 1.1.1.79, 1.1.1.81, 1.1.1.92
   H(+) + 3-hydroxypyruvate + NADPH ⇌ D-glycerate + NADP(+)  (intracellular)
   Genes: MetaCyc_GHQ6_1039_MONOMER

14. R08558 (MNXR18214_i), EC 1.1.1.-, 1.1.1.1
   H(+) + betaine aldehyde + NADPH ⇌ NADP(+) + choline  (intracellular)
   Genes: CDHC01_2092

15. choline:acceptor 1-oxidoreductase (MNXR56289_i), EC 1.1.99.1
   choline + an oxidized electron acceptor ⇌ AH2 + betaine aldehyde  (intracellular)
   Genes: CDHC01_2092 or MetaCyc_GHQ6_2151_MONOMER

16. R08557 (MNXR1151_i), EC 1.1.1.-, 1.1.1.1, 1.1.99.1
   H(+) + NADH(2-) + betaine aldehyde ⇌ NAD(+) + choline  (intracellular)
   Genes: CDHC01_2092 or MetaCyc_GHQ6_2151_MONOMER

17. dihydrolipoylprotein:NAD+ oxidoreductase (MNXR2572_i), EC 1.8.1.4
   H(+) + NADH(2-) + lipoylprotein ⇌ dihydrolipoylprotein + NAD(+)  (intracellular)
   Genes: CDHC01_0308 or CDHC01_0585

18. S-aminomethyldihydrolipoylprotein:(6S)-tetrahydrofolate aminomethyltransferase (ammonia-forming) (MNXR55550_i), EC 2.1.2.10
   NH4(+) + dihydrolipoylprotein + (6R)-5,10-methylenetetrahydrofolate ⇌ (6S)-5,6,7,8-tetrahydrofolate + S(8)-aminomethyldihydrolipoylprotein  (intracellular)
   Genes: CDHC01_0839

19. 5,10-Methylenetetrahydrofolate:glycine hydroxymethyltransferase (MNXR2619_i), EC 2.1.2.1
   (6R)-5,10-methylenetetrahydrofolate + H2O + glycine ⇌ L-serine + (6S)-5,6,7,8-tetrahydrofolate  (intracellular)
   Genes: CDHC01_0839 or MetaCyc_GHQ6_864_MONOMER

20. O-phospho-L-serine phosphohydrolase (MNXR4486_i), EC 3.1.3.2, 3.1.3.26, 3.1.3.3, 3.1.3.8
   H2O + O-phospho-L-serine ⇌ L-serine + phosphate  (intracellular)
   Genes: CDHC01_1772 or MetaCyc_GHQ6_1818_MONOMER

21. L-serine ammonia-lyase (MNXR4812_i), EC 4.2.1.13, 4.3.1.15, 4.3.1.17, 4.3.1.19
   NH4(+) + pyruvate ⇌ L-serine  (intracellular)
   Genes: CDHC01_0431 or CDHC01_1517 or MetaCyc_GHQ6_449_MONOMER

22. L-serine hydro-lyase [adding 1-C-(indol-3-yl)glycerol 3-phosphate; L-tryptophan and glyceraldehyde-3-phosphate-forming] (MNXR5139_i), EC 4.2.1.20
   H2O + D-glyceraldehyde 3-phosphate + L-tryptophan zwitterion ⇌ L-serine + (1S,2R)-1-C-(indol-3-yl)glycerol 3-phosphate(2-)  (intracellular)
   Genes: CDHC01_2231 or CDHC01_2239 or CDHC01_2240 or MetaCyc_GHQ6_2293_MONOMER or MetaCyc_GHQ6_2301_MONOMER

23. L-Serine:glyoxylate aminotransferase (MNXR5465_i), EC 2.6.1.45
   L-serine + glyoxylate ⇌ glycine + 3-hydroxypyruvate  (intracellular)
   Genes: CDHC01_0839

24. L-serine hydro-lyase (adding homocysteine; L-cystathionine-forming) (MNXR1363_i), EC 4.2.1.22
   H2O + L-cystathionine dizwitterion ⇌ homocysteine zwitterion + L-serine  (intracellular)
   Genes: MetaCyc_GHQ6_1850_MONOMER

25. L-threonine:NAD+ oxidoreductase (MNXR5057_i), EC 1.1.1.103
   2 H(+) + NADH(2-) + L-2-amino-3-oxobutanoate ⇌ L-threonine zwitterion + NAD(+)  (intracellular)
   Genes: MetaCyc_GHQ6_2063_MONOMER

26. L-threonine ammonia-lyase (2-oxobutanoate-forming) (MNXR5058_i), EC 4.3.1.19
   NH4(+) + 2-oxobutanoate ⇌ L-threonine zwitterion  (intracellular)
   Genes: CDHC01_1517 or MetaCyc_GHQ6_449_MONOMER or MetaCyc_GHQ6_1554_MONOMER

27. O-phospho-L-homoserine phosphate-lyase (adding water;L-threonine-forming) (MNXR5064_i), EC 4.2.3.1, 4.2.99.2
   O-phosphonato-L-homoserine(2-) + H2O ⇌ L-threonine zwitterion + phosphate  (intracellular)
   Genes: CDHC01_1602 or MetaCyc_GHQ6_1639_MONOMER

28. 3-Phosphoserine:2-oxoglutarate aminotransferase (MNXR32268_i), EC 2.6.1.52
   2-oxoglutarate + O-phospho-L-serine ⇌ 3-phospho-hydroxypyruvate + L-glutamate  (intracellular)
   Genes: CDHC01_0711 or MetaCyc_GHQ6_733_MONOMER

29. L-cystathionine cysteine-lyase (deaminating; 2-oxobutanoate-forming) (MNXR1358_i), EC 4.4.1.1
   H2O + L-cystathionine dizwitterion ⇌ NH4(+) + 2-oxobutanoate + L-cysteine zwitterion  (intracellular)
   Genes: MetaCyc_GHQ6_1850_MONOMER

30. aminoacetone:oxygen oxidoreductase(deaminating) (MNXR314_i), EC 1.4.3.21, 1.4.3.4
   NH4(+) + hydrogen peroxide + methylglyoxal ⇌ ammonioacetone + H2O + dioxygen  (intracellular)

Genes: CDHC01_0328, CDHC01_1614, CDHC01_1707, CDHC01_2135, MetaCyc_GHQ6_342_MONOMER, MetaCyc_GHQ6_364_MONOMER, MetaCyc_GHQ6_1651_MONOMER, MetaCyc_GHQ6_1747_MONOMER, MetaCyc_GHQ6_2194_MONOMER, CDHC01_2092, MetaCyc_GHQ6_2151_MONOMER, CDHC01_2090, MetaCyc_GHQ6_2149_MONOMER, CDHC01_1485, MetaCyc_GHQ6_1523_MONOMER, CDHC01_1014, MetaCyc_GHQ6_1039_MONOMER, CDHC01_0230, MetaCyc_GHQ6_242_MONOMER, CDHC01_0711, MetaCyc_GHQ6_733_MONOMER, CDHC01_1772, MetaCyc_GHQ6_1818_MONOMER, CDHC01_0839, MetaCyc_GHQ6_864_MONOMER, CDHC01_1517, MetaCyc_GHQ6_449_MONOMER, MetaCyc_GHQ6_1554_MONOMER, CDHC01_1602, MetaCyc_GHQ6_1639_MONOMER, CDHC01_0232, MetaCyc_GHQ6_244_MONOMER, CDHC01_0431, CDHC01_0946, MetaCyc_GHQ6_971_MONOMER, CDHC01_0945, MetaCyc_GHQ6_970_MONOMER, CDHC01_0308, CDHC01_0585, CDHC01_2231, CDHC01_2239, CDHC01_2240, MetaCyc_GHQ6_2293_MONOMER, MetaCyc_GHQ6_2301_MONOMER, CDHC01_1188, MetaCyc_GHQ6_1850_MONOMER, MetaCyc_GHQ6_2063_MONOMER